One subsystem of Aliivibrio_sp_A11_bc57_testmultiplegenomes (TheMEMOLab/SalmonMicrobialGenomeAtlas_SMGA), a genome-scale metabolic model of an organism or community that the file does not name: 30 reactions and 19 genes.

1. 3-deoxy-D-manno-octulosonic-acid 8-phosphate synthease, reversible
   D-Arabinose 5-phosphate + H2O + Phosphoenolpyruvate <=> 3-Deoxy-D-manno-octulosonate 8-phosphate + phosphate  (cytosol)
   Genes: Aliivibrio_sp._A11_bc57__testmultiplegenomes.RAST.CDS.1469

2. 3-deoxy-manno-octulosonate-8-phosphatase, EC 3.1.3.45
   H2O + 3-Deoxy-D-manno-octulosonate 8-phosphate => 3-Deoxy-D-manno-2-octulosonate + phosphate  (cytosol)
   Genes: Aliivibrio_sp._A11_bc57__testmultiplegenomes.RAST.CDS.1876

3. 3-deoxy-manno-octulosonate cytidylyltransferase, EC 2.7.7.38
   CTP + 3-Deoxy-D-manno-2-octulosonate => CMP-3-deoxy-D-manno-octulosonate + Diphosphate  (cytosol)
   Genes: Aliivibrio_sp._A11_bc57__testmultiplegenomes.RAST.CDS.3549

4. 3-deoxy-D-manno-octulosonic acid transferase
   CMP-3-deoxy-D-manno-octulosonate + KDO-lipid IV(A) <=> CMP + H+ + KDO(2)-lipid IV(A)  (cytosol)
   Genes: Aliivibrio_sp._A11_bc57__testmultiplegenomes.RAST.CDS.2123

5. Endotoxin Synthesis (lauroyl transferase), EC 2.3.1.241
   Dodecanoyl-ACP (n-C12:0ACP) + KDO(2)-lipid IV(A) => acyl carrier protein + KDO(2)-lipid IV(A) with laurate  (cytosol)
   Genes: Aliivibrio_sp._A11_bc57__testmultiplegenomes.RAST.CDS.3865 or Aliivibrio_sp._A11_bc57__testmultiplegenomes.RAST.CDS.2139

6. Endotoxin Synthesis (myristoyl transferase), EC 2.3.1.243
   KDO(2)-lipid IV(A) with laurate + Myristoyl-ACP (n-C14:0ACP) => acyl carrier protein + KDO(2)-lipid (A)  (cytosol)
   Genes: Aliivibrio_sp._A11_bc57__testmultiplegenomes.RAST.CDS.206

7. heptosyltransferase I (LPS core synthesis), EC 2.4
   ADP-L-glycero-D-manno-heptose + KDO(2)-lipid (A) => ADP + H+ + heptosyl-kdo2-lipidA  (cytosol)
   Genes: Aliivibrio_sp._A11_bc57__testmultiplegenomes.RAST.CDS.2125

8. heptosyltransferase II (LPS core synthesis), EC 2
   ADP-L-glycero-D-manno-heptose + heptosyl-kdo2-lipidA => ADP + H+ + heptosyl-heptosyl-kdo2-lipidA  (cytosol)
   Genes: Aliivibrio_sp._A11_bc57__testmultiplegenomes.RAST.CDS.2118

9. LPS heptose kinase I (LPS core synthesis)
   ATP + heptosyl-heptosyl-kdo2-lipidA => ADP + H+ + phospho-heptosyl-heptosyl-kdo2-lipidA  (cytosol)

10. heptosyltransferase III (LPS core synthesis)
   ADP-L-glycero-D-manno-heptose + phospho-heptosyl-heptosyl-kdo2-lipidA => ADP + H+ + heptosyl-phospho-heptosyl-heptosyl-kdo2-lipidA  (cytosol)

11. LPS heptose kinase II (LPS core synthesis)
   ATP + heptosyl-phospho-heptosyl-heptosyl-kdo2-lipidA => ADP + H+ + phospho-heptosyl-phospho-heptosyl-heptosyl-kdo2-lipidA  (cytosol)

12. 3-deoxy-D-manno-octulosonic acid transferase III (LPS core biosynthesis)
   CMP-3-deoxy-D-manno-octulosonate + phospho-heptosyl-phospho-heptosyl-heptosyl-kdo2-lipidA => CMP + H+ + kdo-phospho-heptosyl-phospho-heptosyl-heptosyl-kdo2-lipidA  (cytosol)

13. rhamnosyltransferase I (LPS core biosynthesis)
   dTDP-L-rhamnose + kdo-phospho-heptosyl-phospho-heptosyl-heptosyl-kdo2-lipidA => dTDP + H+ + inner core oligosaccharide lipid A (E coli)  (cytosol)

14. glucosyltransferase I (LPS core synthesis)
   inner core oligosaccharide lipid A (E coli) + UDPglucose => glucosyl-inner core oligosaccharide lipid A + H+ + UDP  (cytosol)

15. galactosyltransferase I (LPS core synthesis)
   glucosyl-inner core oligosaccharide lipid A + UDPglucose => galactosyl-glucosyl-inner core oligosaccharide lipid A + H+ + UDP  (cytosol)

16. glucosyltransferase II (LPS core synthesis)
   galactosyl-glucosyl-inner core oligosaccharide lipid A + UDPglucose => glucosyl-galactosyl-glucosyl-inner core oligosaccharide lipid A + H+ + UDP  (cytosol)

17. glucosyltransferase III (LPS core synthesis)
   glucosyl-galactosyl-glucosyl-inner core oligosaccharide lipid A + UDPglucose => glucosyl-glucosyl-galactosyl-glucosyl-inner core oligosaccharide lipid A + H+ + UDP  (cytosol)

18. heptosyltransferase IV (LPS core synthesis), EC 2.4.1.56
   ADP-L-glycero-D-manno-heptose + glucosyl-glucosyl-galactosyl-glucosyl-inner core oligosaccharide lipid A => ADP + core oligosaccharide lipid A + H+  (cytosol)

19. 3-deoxy-D-manno-octulosonic acid transferase, EC 2.4.99.12
   CMP-3-deoxy-D-manno-octulosonate + 2,3,23-Tetrakis(beta-hydroxymyristoyl)-D-glucosaminyl-1,6-beta-D-glucosamine 1,4-bisphosphate => CMP + H+ + KDO-lipid IV(A)  (cytosol)
   Genes: Aliivibrio_sp._A11_bc57__testmultiplegenomes.RAST.CDS.2123

20. sedoheptulose 7-phosphate isomerase (reversible)
   Sedoheptulose 7-phosphate <=> D-Glycero-D-manno-heptose 7-phosphate  (cytosol)
   Genes: Aliivibrio_sp._A11_bc57__testmultiplegenomes.RAST.CDS.72

21. D-glycero-D-manno-heptose 7-phosphate kinase
   ATP + D-Glycero-D-manno-heptose 7-phosphate => ADP + D-Glycero-D-manno-heptose 1,7-bisphosphate + H+  (cytosol)
   Genes: Aliivibrio_sp._A11_bc57__testmultiplegenomes.RAST.CDS.2583 or Aliivibrio_sp._A11_bc57__testmultiplegenomes.RAST.CDS.2583

22. D-glycero-D-manno-heptose 1,7-bisphosphate phosphatase
   D-Glycero-D-manno-heptose 1,7-bisphosphate + H2O => D-Glycero-D-manno-heptose 1-phosphate + phosphate  (cytosol)
   Genes: Aliivibrio_sp._A11_bc57__testmultiplegenomes.RAST.CDS.1565

23. D-glycero-D-manno-hepose 1-phosphate adenyltransferase, EC 2.7.7.70
   ATP + D-Glycero-D-manno-heptose 1-phosphate + H+ => ADP-D-glycero-D-manno-heptose + Diphosphate  (cytosol)
   Genes: Aliivibrio_sp._A11_bc57__testmultiplegenomes.RAST.CDS.2583 or Aliivibrio_sp._A11_bc57__testmultiplegenomes.RAST.CDS.2583

24. ADP-D-glycero-D-manno-heptose epimerase, EC 5.1.3.20
   ADP-D-glycero-D-manno-heptose => ADP-L-glycero-D-manno-heptose  (cytosol)
   Genes: Aliivibrio_sp._A11_bc57__testmultiplegenomes.RAST.CDS.2116

25. dTDP-4-dehydrorhamnose reductase, reversible
   dTDP-4-dehydro-6-deoxy-L-mannose(2-) + H+ + NADPH <=> dTDP-L-rhamnose + NADP+  (cytosol)

26. UDP-3-O-acetylglucosamine deacetylase, EC 3.5.1.108
   H2O + UDP-3-O-(3-hydroxytetradecanoyl)-N-acetylglucosamine => Acetate + UDP-3-O-(3-hydroxytetradecanoyl)-D-glucosamine  (cytosol)
   Genes: Aliivibrio_sp._A11_bc57__testmultiplegenomes.RAST.CDS.2620

27. UDP-3-O-(3-hydroxymyristoyl)glucosamine acyltransferase, EC 2.3.1.191
   (R)-3-Hydroxytetradecanoyl-[acyl-carrier protein] + UDP-3-O-(3-hydroxytetradecanoyl)-D-glucosamine => acyl carrier protein + H+ + UDP-2,3-bis(3-hydroxytetradecanoyl)glucosamine  (cytosol)
   Genes: Aliivibrio_sp._A11_bc57__testmultiplegenomes.RAST.CDS.2904 or Aliivibrio_sp._A11_bc57__testmultiplegenomes.RAST.CDS.52

28. Lipid A disaccaride synthase, EC 2.4.1.182
   2,3-Bis(3-hydroxytetradecanoyl)-beta-D-glucosaminyl 1-phosphate + UDP-2,3-bis(3-hydroxytetradecanoyl)glucosamine => H+ + Lipid A Disaccharide + UDP  (cytosol)
   Genes: Aliivibrio_sp._A11_bc57__testmultiplegenomes.RAST.CDS.55

29. Tetraacyldisaccharide 4kinase, EC 2.7.1.130
   ATP + Lipid A Disaccharide => ADP + H+ + 2,3,23-Tetrakis(beta-hydroxymyristoyl)-D-glucosaminyl-1,6-beta-D-glucosamine 1,4-bisphosphate  (cytosol)
   Genes: Aliivibrio_sp._A11_bc57__testmultiplegenomes.RAST.CDS.3547

30. UDP-sugar hydrolase, EC 3.6.1.54
   H2O + UDP-2,3-bis(3-hydroxytetradecanoyl)glucosamine => 2 H+ + 2,3-Bis(3-hydroxytetradecanoyl)-beta-D-glucosaminyl 1-phosphate + UMP  (cytosol)
   Genes: Aliivibrio_sp._A11_bc57__testmultiplegenomes.RAST.CDS.419

Genes: Aliivibrio_sp._A11_bc57__testmultiplegenomes.RAST.CDS.2116, Aliivibrio_sp._A11_bc57__testmultiplegenomes.RAST.CDS.2123, Aliivibrio_sp._A11_bc57__testmultiplegenomes.RAST.CDS.3865, Aliivibrio_sp._A11_bc57__testmultiplegenomes.RAST.CDS.2139, Aliivibrio_sp._A11_bc57__testmultiplegenomes.RAST.CDS.206, Aliivibrio_sp._A11_bc57__testmultiplegenomes.RAST.CDS.2583, Aliivibrio_sp._A11_bc57__testmultiplegenomes.RAST.CDS.1565, Aliivibrio_sp._A11_bc57__testmultiplegenomes.RAST.CDS.2125, Aliivibrio_sp._A11_bc57__testmultiplegenomes.RAST.CDS.2118, Aliivibrio_sp._A11_bc57__testmultiplegenomes.RAST.CDS.3549, Aliivibrio_sp._A11_bc57__testmultiplegenomes.RAST.CDS.1876, Aliivibrio_sp._A11_bc57__testmultiplegenomes.RAST.CDS.1469, Aliivibrio_sp._A11_bc57__testmultiplegenomes.RAST.CDS.55, Aliivibrio_sp._A11_bc57__testmultiplegenomes.RAST.CDS.72, Aliivibrio_sp._A11_bc57__testmultiplegenomes.RAST.CDS.3547, Aliivibrio_sp._A11_bc57__testmultiplegenomes.RAST.CDS.2904, Aliivibrio_sp._A11_bc57__testmultiplegenomes.RAST.CDS.52, Aliivibrio_sp._A11_bc57__testmultiplegenomes.RAST.CDS.2620, Aliivibrio_sp._A11_bc57__testmultiplegenomes.RAST.CDS.419

Subsystem: Lipopolysaccharide biosynthesis